NAD metabolism in Ureaplasma urealyticum serovar 7 str ATCC 27819
Subsystem of AGORA2 Ureaplasma urealyticum serovar 7 str ATCC 27819, a genome-scale metabolic model of Ureaplasma urealyticum serovar 7 str ATCC 27819, version 2.01. It holds 10 reactions and 10 genes.

1. NAD Kinase, EC 2.7.1.23
   ATP + NAD+ -> ADP + H+ + NADP+  (cytosol)
   Genes: UUR7_RS01350

2. NAD kinase (dTTP), EC 2.7.1.23
   dTTP + NAD+ -> dTDP + H+ + NADP+  (cytosol)
   Genes: UUR7_RS01350

3. nicotinamide-nucleotide adenylyltransferase, EC 2.7.7.1, 2.7.7.18
   ATP + H+ + NMN -> NAD+ + Diphosphate  (cytosol)
   Genes: UUR7_RS00460 or WP_004025558.1

4. NMN phosphatase, EC 3.1.3.2
   ADP + H+ + NMN -> ATP + N-Ribosylnicotinamide  (cytosol)
   Genes: UUR7_RS02315

5. Purine-Nucleoside Phosphorylase, EC 2.4.2.-, 2.4.2.1
   phosphate + N-Ribosylnicotinamide <-> H+ + Nicotinamide + alpha-D-Ribose 1-phosphate  (cytosol)
   Genes: UUR7_RS01900 or WP_004026174.1

6. nucleotide phosphatase, EC 2.4.2.1
   H+ + Nicotinate + alpha-D-Ribose 1-phosphate <-> Nicotinate D-ribonucleoside + phosphate  (cytosol)
   Genes: UUR7_RS01900 or WP_004026174.1

7. NAD synthase (nh3), EC 6.3.1.5, 6.3.5.1
   ATP + Deamino-NAD+ + Ammonium -> AMP + H+ + NAD+ + Diphosphate  (cytosol)
   Genes: 519849.4.75.peg

8. NAPRTase, EC 2.4.2.11
   H+ + Nicotinate + 5-Phospho-alpha-D-ribose 1-diphosphate -> Nicotinate D-ribonucleotide + Diphosphate  (cytosol)
   Genes: UUR7_RS01875 or WP_004025729.1

9. Nicotinate-Nucleotide Adenylyltransferase, EC 2.7.7.1, 2.7.7.18
   ATP + H+ + Nicotinate D-ribonucleotide -> Deamino-NAD+ + Diphosphate  (cytosol)
   Genes: 519849.4.99_4.peg

10. Nicotinate-nucleotide dimethylbenzimidazole phosphoribosyltransferase, EC 2.4.2.21
   5,6-Dimethylbenzimidazole + Nicotinate D-ribonucleotide -> N1-(5-Phospho-alpha-D-ribosyl)-5,6-dimethylbenzimidazole + H+ + Nicotinate  (cytosol)